AGORA2 Escherichia coli 178900: Galactose metabolism
Organism: Escherichia coli 178900
15 reactions and 22 genes.

- 6-Phospho-D-galactose <-> D-Tagatose 6-phosphate in the cytosol. galactose-6-phosphate isomerase (EC 5.3.1.26), encoded by WP_000151734.1 or EC178900_RS02390.
- Galactitol 1-phosphate + Nicotinamide adenine dinucleotide <-> proton + Nicotinamide adenine dinucleotide - reduced + D-Tagatose 6-phosphate in the cytosol. Galactitol-1-phosphate dehydrogenase (EC 1.1.1.251), encoded by (WP_001383343.1 or EC178900_RS13310) or (WP_001383343.1 or EC178900_RS13310).
- D-Galactonate -> 2-Dehydro-3-deoxy-D-galactonate + Water in the cytosol. galactonate dehydratase (EC 4.2.1.6), encoded by EC178900_RS22100 or EC178900_RS22100.
- 2-Dehydro-3-deoxy-D-galactonate + ATP -> 2-Dehydro-3-deoxy-D-galactonate 6-phosphate + ADP + proton in the cytosol. 2-dehydro-3-deoxygalactonokinase (EC 2.7.1.58), encoded by EC178900_RS22110.
- 2-Dehydro-3-deoxy-D-galactonate 6-phosphate <-> Glyceraldehyde 3-phosphate + Pyruvate in the cytosol. 2-dehydro-3-deoxy-6-phosphogalactonate aldolase (EC 4.1.2.21), encoded by EC178900_RS22105 or EC178900_RS18765.
- D-Tagatose 1,6-biphosphate <-> Dihydroxyacetone phosphate + Glyceraldehyde 3-phosphate in the cytosol. Tagatose-bisphosphate aldolase (EC 4.1.2.40), encoded by EC178900_RS19160.
- Galactitol 1-phosphate + Nicotinamide adenine dinucleotide <-> L-Tagatose 6-phosphate + Nicotinamide adenine dinucleotide - reduced in the cytosol. galactitol-1-phosphate:NAD+ oxidoreductase, encoded by EC178900_RS13310 or WP_001383343.1.
- 3-Ketolactose + Water <-> 3-Keto-beta-D-galactose + beta D-glucose in the cytosol. 3-Ketolactose galactohydrolase, encoded by EC178900_RS03990.
- Water + Lactose -> D-Galactose + D-glucose in the cytosol. b-galactosidase (EC 3.2.1.23), encoded by EC178900_RS03990 or EC178900_RS03990.
- ATP + D-Galactose -> ADP + D-galactopyranose 1-phosphate + proton in the cytosol. Galactokinase (EC 2.7.1.6), encoded by EC178900_RS06150 or WP_001382028.1.
- D-galactopyranose 1-phosphate + proton + UTP <-> Diphosphate + UDP-D-galactose(2-) in the cytosol. Galactose-1-Phosphate Uridylyltransferase (EC 2.7.7.10, 2.7.7.64), encoded by WP_000191497.1 or EC178900_RS06155.
- UDPglucose <-> UDP-D-galactose(2-) in the cytosol. UDPglucose 4-Epimerase (EC 5.1.3.2), encoded by WP_001265438.1 or EC178900_RS13085 or EC178900_RS06160.
- D-galactopyranose 1-phosphate + UDPglucose <-> D-Glucose 1-phosphate + UDP-D-galactose(2-) in the cytosol. UDPglucose-Hexose-1-Phosphate Uridylyltransferase (EC 2.7.7.12), no gene assigned.
- D-Glucose 1-phosphate + proton + UTP <-> Diphosphate + UDPglucose in the cytosol. UTP-Glucose-1-Phosphate Uridylyltransferase (EC 2.7.7.9), encoded by EC178900_RS13080 or EC178900_RS08740 or WP_000718995.1 or WP_000183060.1.
- 1,4-Lactone + Water <-> 4-Hydroxyacid + proton in the cytosol. 1,4-Lactone hydroxyacylhydrolase, encoded by WP_000635545.1.